397_or_mb1_mdr_rdr_dp_mb2_lib_bz_fix (JorgeAEP/JorgeEspejel_MasterThesis): Iron uptake and metabolism
Organism: an organism or community that the file does not name
16 reactions and 22 genes.
The model file names no subsystems; reactions are grouped by the subsystem or pathway that their identifiers have in BiGG, VMH, KEGG or MetaCyc, so a group may be only a fragment of its pathway.

- 2-Oxoglutarate + L-Aspartate + O2 → Erythro 3 HydroxyL aspartate + CO2 + Succinate in the cytosol. L Aspartate 3 hydroxylase, no gene assigned.
- L-Aspartate + Glycine + Ornithine + L-Serine + L-2,4-Diaminobutanoate + Erythro 3 HydroxyL aspartate + N5 hydroxyL ornithine → 6 H2O + Ferribactin Pputida KT2440 specific in the cytosol. Ferribactin synthase  P putida specific, encoded by NHOLFE_00626 and NHOLFE_02686 and NHOLFE_02780.
- Iron(III) chelated carboxymycobactin T (R=8 carbon, final carbon is carboxyl group) [extracellular space] + H+ [periplasm] → Iron(III) chelated carboxymycobactin T (R=8 carbon, final carbon is carboxyl group) [periplasm] + H+ [cytosol]. Carboxymycobactin transport via ton system  extracellular, encoded by NHOLFE_00926 and NHOLFE_00927 and NHOLFE_00928 and NHOLFE_03807.
- ATP [cytosol] + Iron(III) chelated carboxymycobactin T (R=8 carbon, final carbon is carboxyl group) [periplasm] + H2O [cytosol] → ADP [cytosol] + Iron(III) chelated carboxymycobactin T (R=8 carbon, final carbon is carboxyl group) [cytosol] + H+ [cytosol] + Phosphate [cytosol]. Carboxymycobactin transport via ABC system  periplasm, encoded by NHOLFE_00105 and NHOLFE_00106.
- Carboxymycobactin T (R=8 carbon, final carbon is carboxyl group) [cytosol] + H+ [periplasm] → Carboxymycobactin T (R=8 carbon, final carbon is carboxyl group) [periplasm] + H+ [cytosol]. Carboxymycobactin secretion  to periplasm, no gene assigned.
- Carboxymycobactin T (R=8 carbon, final carbon is carboxyl group) [periplasm] + H+ [periplasm] → Carboxymycobactin T (R=8 carbon, final carbon is carboxyl group) [extracellular space] + H+ [cytosol]. Carboxymycobactin secretion  to extracellular, no gene assigned.
- ATP [cytosol] + Fe(III)dicitrate [periplasm] + H2O [cytosol] → ADP [cytosol] + Fe(III)dicitrate [cytosol] + H+ [cytosol] + Phosphate [cytosol]. Iron transport from ferric dicitrate via ABC system  periplasm, encoded by NHOLFE_00105 and NHOLFE_00106.
- 2 Citrate + Iron (Fe3+) ⇌ Fe(III)dicitrate in the cytosol. Ferric dicitrate chelation, spontaneous (no gene).
- Reduced FMN + 2 Fe(III)dicitrate → 4 Citrate + 2 Fe2+ + FMN + 2 H+ in the cytosol. Ferric dicitrate reductase  fmn, encoded by NHOLFE_01601 or NHOLFE_05723.
- NADH + O2 + Ornithine → H2O + N5 hydroxyL ornithine + NAD+ in the cytosol. L ornithine 5 monooxygenase, encoded by NHOLFE_02793.
- Ferribactin Pputida KT2440 specific → Pyoverdine precursor I in the periplasm. Pyoverdine maduration I, encoded by NHOLFE_02785 and NHOLFE_02786 and NHOLFE_02788.
- Pyoverdine precursor I → Pyoverdine P putida specific in the periplasm. Pyoverdine maduration 2, encoded by NHOLFE_02787.
- 2 Ferrypyoverdine P putida KT2440 specific + Reduced pyrroloquinoline-quinone ⇌ 2 Fe2+ + 2 H+ + Pyrroloquinoline-quinone + 2 Pyoverdine P putida specific in the periplasm. Ferrypyoverdine  dissociation reduction  Pputida specific, no gene assigned.
- ATP [cytosol] + H2O [cytosol] + Pyoverdine P putida specific [periplasm] → ADP [cytosol] + H+ [cytosol] + Phosphate [cytosol] + Pyoverdine P putida specific [extracellular space]. Pyoverdine export system, encoded by NHOLFE_02789 and NHOLFE_02790 and NHOLFE_02791.
- Iron (Fe3+) + Pyoverdine P putida specific ⇌ Ferrypyoverdine P putida KT2440 specific in the extracellular space. Ferripyoverdine complex formation  P putida KT2440 specific, spontaneous (no gene).
- Ferrypyoverdine P putida KT2440 specific [extracellular space] + H+ [periplasm] → Ferrypyoverdine P putida KT2440 specific [periplasm] + H+ [cytosol]. Ferrypioverdine  Pputida specific  Ton dependent transport, encoded by (NHOLFE_00926 and NHOLFE_00927 and NHOLFE_00928 and NHOLFE_02781) or (NHOLFE_00926 and NHOLFE_00927 and NHOLFE_00928 and NHOLFE_02875) or (NHOLFE_00926 and NHOLFE_00927 and NHOLFE_00928 and NHOLFE_03504).

Genes: NHOLFE_00105, NHOLFE_00106, NHOLFE_00926, NHOLFE_00927, NHOLFE_00928, NHOLFE_03807, NHOLFE_00626, NHOLFE_02686, NHOLFE_02780, NHOLFE_01601, NHOLFE_05723, NHOLFE_02781, NHOLFE_02875, NHOLFE_03504, NHOLFE_02793, NHOLFE_02789, NHOLFE_02790, NHOLFE_02791, NHOLFE_02785, NHOLFE_02786, NHOLFE_02788, NHOLFE_02787